butanol and isobutanol biosynthesis (engineered) in an organism or community that the file does not name
Subsystem of filtered-Reactions.tbl (DriesClose/Validation-PaRMMoSaHN), a genome-scale metabolic model of an organism or community that the file does not name. It holds 20 reactions and 7 genes.

1. Ethanol:NAD+ oxidoreductase, EC 1.1.1.1
   NAD + Ethanol <=> H+ + NADH + Acetaldehyde  (cytosol)
   Genes: OCPOBL_06535 or OCPOBL_15640
   KEGG R00754; MetaNetX MNXR95725

2. (2R,3S)-3-methylmalate:NAD+ oxidoreductase, EC 1.1.1.85
   NAD + D-erythro-3-Methylmalate => CO2 + NADH + 2-Oxobutyrate  (cytosol)
   Genes: OCPOBL_03985
   KEGG R00994; MetaNetX MNXR106779

3. Glycerol:NAD+ oxidoreductase, EC 1.1.1.1
   NAD + Glycerol <=> H+ + NADH + D-Glyceraldehyde  (cytosol)
   Genes: OCPOBL_06535 or OCPOBL_15640 or OCPOBL_23490
   KEGG R01036; MetaNetX MNXR95709

4. Retinol:NAD+ oxidoreductase, EC 1.1.1.1
   NAD + Retinol <=> H+ + NADH + Retinal  (cytosol)
   Genes: OCPOBL_06535 or OCPOBL_15640
   KEGG R02124; MetaNetX MNXR103439

5. Propane-1,3-diol:NAD+ 1-oxidoreductase, EC 1.1.1.1
   H+ + NADH + Propanal <=> NAD + Optal  (cytosol)
   Genes: OCPOBL_06535 or OCPOBL_10960 or OCPOBL_14770 or OCPOBL_15640 or OCPOBL_18875
   KEGG R02377; MetaNetX MNXR95727

6. Phenylethylalcohol:NAD+ oxidoreductase, EC 1.1.1.1
   NAD + 2-phenylethanol <=> H+ + NADH + alpha-Tolualdehyde  (cytosol)
   Genes: OCPOBL_06535 or OCPOBL_15640
   KEGG R02611; MetaNetX MNXR95722

7. 4-Hydroxyphenylethanol:NAD+ oxidoreductase, EC 1.1.1.1
   NAD + Tyrosol <=> H+ + NADH + 4-Hydroxyphenylacetaldehyde  (cytosol)
   Genes: OCPOBL_06535 or OCPOBL_15640
   KEGG R04304; MetaNetX MNXR108795

8. 3-Isopropylmalate:NAD+ oxidoreductase, EC 1.1.1.85
   NAD + 3-Isopropylmalate <=> H+ + NADH + 2-isopropyl-3-oxosuccinate  (cytosol)
   Genes: OCPOBL_03985
   KEGG R04426; MetaNetX MNXR100878

9. rxn03282, EC 1.1.1.1
   NAD + 5beta-Cholestane-3alpha,7alpha,26-triol <=> H+ + NADH + 3alpha,7alpha-Dihydroxy-5beta-cholestan-26-al  (cytosol)
   Genes: OCPOBL_06535 or OCPOBL_15640
   KEGG R04805; MetaNetX MNXR109129

10. 3,4-Dihydroxyphenylethyleneglycol:NAD+ oxidoreductase, EC 1.1.1.1
   NAD + 3,4-Dihydroxyphenylethyleneglycol <=> H+ + NADH + 3,4-Dihydroxymandelaldehyde  (cytosol)
   Genes: OCPOBL_06535 or OCPOBL_15640
   KEGG R04880; MetaNetX MNXR94833

11. 3-Methylbutanol:NAD(P) oxidoreductase, EC 1.1.1.1
   NAD + Isoamyl alcohol <=> H+ + NADH + 3-Methylbutanal  (cytosol)
   Genes: OCPOBL_06535 or OCPOBL_15640
   MetaNetX MNXR95720

12. 1-hydroxymethylnaphthalene:NAD+ oxidoreductase, EC 1.1.1.1
   NAD + 1-Naphthalenemethanol <=> H+ + NADH + 1-Naphthaldehyde  (cytosol)
   Genes: OCPOBL_06535 or OCPOBL_15640
   KEGG R06917; MetaNetX MNXR110642

13. (2-naphthyl)methanol:NAD+ oxidoreductase, EC 1.1.1.1
   NAD + (2-Naphthyl)methanol <=> H+ + NADH + 2-Naphthaldehyde  (cytosol)
   Genes: OCPOBL_06535 or OCPOBL_15640
   KEGG R06927; MetaNetX MNXR110652

14. Trichloroethanol:NAD+ oxidoreductase, EC 1.1.1.1
   H+ + NADH + Chloral hydrate => H2O + NAD + Trichloroethanol  (cytosol)
   Genes: OCPOBL_06535 or OCPOBL_15640
   KEGG R07105; MetaNetX MNXR110813

15. 3-isopropylmalate dehydrogenase, EC 1.1.1.85
   NAD + 3-Isopropylmalate => CO2 + NADH + 4MOP  (cytosol)
   Genes: OCPOBL_03985
   KEGG R10052; MetaNetX MNXR113436

16. alcophosphamide:NAD+ oxidoreductase, EC 1.1.1.1
   H+ + NADH + Aldophosphamide <=> NAD + Alcophosphamide  (cytosol)
   Genes: OCPOBL_06535 or OCPOBL_15640
   KEGG R08281; MetaNetX MNXR111836

17. 2-phenyl-1,3-propanediol monocarbamate:NAD+ oxidoreductase, EC 1.1.1.1
   NAD + 2-Phenyl-1,3-propanediol monocarbamate <=> H+ + NADH + 3-Carbamoyl-2-phenylpropionaldehyde  (cytosol)
   Genes: OCPOBL_06535 or OCPOBL_15640
   KEGG R08306; MetaNetX MNXR111858

18. 4-hydroxy-5-phenyltetrahydro-1,3-oxazin-2-one:NAD+ oxidoreductase, EC 1.1.1.1
   NAD + 4-Hydroxy-5-phenyltetrahydro-1,3-oxazin-2-one <=> H+ + NADH + 5-Phenyl-1,3-oxazinane-2,4-dione  (cytosol)
   Genes: OCPOBL_06535 or OCPOBL_15640
   KEGG R08310; MetaNetX MNXR111862

19. trans-3-Chloro-2-propene-1-ol:NAD+ oxidoreductase, EC 1.1.1.1
   NAD + trans-3-Chloro-2-propene-1-ol <=> H+ + NADH + 3-Chloroallyl aldehyde  (cytosol)
   Genes: OCPOBL_06535 or OCPOBL_15640
   KEGG R05233; MetaNetX MNXR109409

20. cis-3-Chloro-2-propene-1-ol:NAD+ oxidoreductase, EC 1.1.1.1
   NAD + cis-3-Chloro-2-propene-1-ol <=> H+ + NADH + cis-3-Chloroallyl aldehyde  (cytosol)
   Genes: OCPOBL_06535 or OCPOBL_15640
   KEGG R05234; MetaNetX MNXR109410

Genes: OCPOBL_06535, OCPOBL_15640, OCPOBL_03985, OCPOBL_23490, OCPOBL_10960, OCPOBL_14770, OCPOBL_18875